AGORA2 Lactococcus lactis subsp cremoris A76: Heme synthesis
Organism: Lactococcus lactis subsp cremoris A76
7 reactions and 2 genes.
Reactions are grouped by the subsystem they have in other AGORA2 strains.

1. Ferrochelatase, Cytosol (FCLTc)
   Fe2+ + Protoporphyrin -> 2 H+ + Protoheme  (cytoplasm)
   Genes: LLH_RS04555
   MetaNetX MNXR70157

2. glutamate-1-semialdehyde aminotransferase (G1SAT), EC 5.4.3.8
   L-Glutamate 1-semialdehyde <-> 5-Amino-4-oxopentanoate  (cytoplasm)
   MetaNetX MNXR2422

3. Porphobilinogen Synthase (PPBNGS), EC 4.2.1.24
   2 5-Amino-4-oxopentanoate -> 2 H2O + H+ + Porphobilinogen  (cytoplasm)
   Rhea 24067; KEGG R00036; MetaNetX MNXR103095

4. Hydroxymethylbilane Synthase (HMBS), EC 2.5.1.61, 4.3.1.8
   H2O + 4 Porphobilinogen -> Hydroxymethylbilane + 4 Ammonium  (cytoplasm)
   Rhea 13188; KEGG R00084; MetaNetX MNXR100658

5. Uroporphyrinogen-Iii Synthase (UPP3S), EC 4.2.1.75
   Hydroxymethylbilane -> H2O + Uroporphyrinogen III  (cytoplasm)
   KEGG R03165; MetaNetX MNXR105139

6. Uroporphyrinogen Decarboxylase (Uroporphyrinogen Iii) (UPPDC1), EC 4.1.1.37
   4 H+ + Uroporphyrinogen III -> 4 CO2 + Coproporphyrinogen III  (cytoplasm)
   KEGG R03197; MetaNetX MNXR105140

7. Coproporphyrinogen Oxidase (O2 Required) (CPPPGO), EC 1.3.3.3
   Coproporphyrinogen III + 2 H+ + O2 -> 2 CO2 + 2 H2O + Protoporphyrinogen IX  (cytoplasm)
   Genes: LLH_RS05990
   Rhea 18260; KEGG R03220; MetaNetX MNXR96880